One subsystem of SRR9220463.asm1 (Gibbons-Lab/2021_microbiome_course_data), a genome-scale metabolic model of an organism or community that the file does not name: 3 reactions and 11 genes.
The model file names no subsystems; reactions are grouped by the subsystem or pathway that their identifiers have in BiGG, VMH, KEGG or MetaCyc, so a group may be only a fragment of its pathway.

- Hydrogen [extracellular space] + 2 H+ [cytosol] + Menaquinone 6 [cytosol] => 2 H+ [extracellular space] + Menaquinol 6 [cytosol]. HYDA1, encoded by k141_141_93 and k141_141_95 and k141_141_96. MetaNetX MNXR100758.
- H+ + Menaquinone 6 + NADPH => Menaquinol 6 + NADP+ in the cytosol. NADPHQR, encoded by k141_148_21. MetaNetX MNXR101890.
- 3 H+ [cytosol] + Menaquinone 6 [cytosol] + NADPH [cytosol] => 2 H+ [extracellular space] + Menaquinol 6 [cytosol] + NADP+ [cytosol]. NDH 1, encoded by k141_186_188 and k141_186_189 and k141_186_190 and k141_186_194 and k141_186_198 and k141_186_199 and k141_186_200. MetaNetX MNXR101927.

Subsystem: Respiratory chain